Cardiolipin Biosynthesis CL(i-12:0/i-15:0/i-12:0/a-21:0)[rac] (SMP0401641)

Organism: Homo sapiens
Category: Metabolite Pathway / Metabolic

Summary
Cardiolipin (CL) is an important component of the inner mitochondrial membrane where it constitutes about 20% of the total lipid composition. It is essential for the optimal function of numerous enzymes that are involved in mitochondrial energy metabolism (Wikipedia). Cardiolipin biosynthesis occurs mainly in the mitochondria, but there also exists an alternative synthesis route for CDP-diacylglycerol that takes place in the endoplasmic reticulum. This second route may supplement this pathway. All membrane-localized enzymes are coloured dark green in the image. First, dihydroxyacetone phosphate (or glycerone phosphate) from glycolysis is used by the cytosolic enzyme glycerol-3-phosphate dehydrogenase [NAD(+)] to synthesize sn-glycerol 3-phosphate. Second, the mitochondrial outer membrane enzyme glycerol-3-phosphate acyltransferase esterifies an acyl-group to the sn-1 position of sn-glycerol 3-phosphate to form 1-acyl-sn-glycerol 3-phosphate (lysophosphatidic acid or LPA). Third, the enzyme 1-acyl-sn-glycerol-3-phosphate acyltransferase converts LPA into phosphatidic acid (PA or 1,2-diacyl-sn-glycerol 3-phosphate) by esterifying an acyl-group to the sn-2 position of the glycerol backbone. PA is then transferred to the inner mitochondrial membrane to continue cardiolipin synthesis. Fourth, magnesium-dependent phosphatidate cytidylyltransferase catalyzes the conversion of PA into CDP-diacylglycerol. Fifth, CDP-diacylglycerol--glycerol-3-phosphate 3-phosphatidyltransferase synthesizes phosphatidylglycerophosphate (PGP). Sixth, phosphatidylglycerophosphatase and protein-tyrosine phosphatase dephosphorylates PGP to form phosphatidylglycerol (PG). Last, cardiolipin synthase catalyzes the synthesis of cardiolipin by transferring a phosphatidyl group from a second CDP-diacylglycerol to PG. It requires a divalent metal cation cofactor.

Reactions among these elements
1. Dihydroxyacetone phosphate + NADH => Glycerol 3-phosphate + NAD; enzyme: Glycerol-3-phosphate dehydrogenase [NAD(+)], cytoplasmic (GPD1)
2. Isododecanoyl-CoA + Glycerol 3-phosphate => Coenzyme A + LysoPA(i-12:0/0:0); enzyme: Glycerol-3-phosphate acyltransferase (GPAM)
3. LysoPA(i-12:0/0:0) + Isopentadecanoyl-CoA => PA(i-12:0/i-15:0) + Coenzyme A; enzyme: 1-Acyl-sn-glycerol-3-phosphate acyltransferase epsilon (AGPAT5)
4. Cytidine triphosphate + PA(i-12:0/i-15:0) => Pyrophosphate + CDP-DG(i-12:0/i-15:0); enzyme: Phosphatidate cytidylyltransferase 2 (CDS2)
5. CDP-DG(i-12:0/i-15:0) + Glycerol 3-phosphate => PGP(i-12:0/i-15:0) + Cytidine monophosphate; enzyme: CDP-diacylglycerol--glycerol-3-phosphate 3-phosphatidyltransferase, mitochondrial (PGS1)

Proteins
Glycerol-3-phosphate dehydrogenase [NAD(+)], cytoplasmic (GPD1, P21695); 1-Acyl-sn-glycerol-3-phosphate acyltransferase epsilon (AGPAT5, Q9NUQ2); Phosphatidate cytidylyltransferase 2 (CDS2, O95674); CDP-diacylglycerol--glycerol-3-phosphate 3-phosphatidyltransferase, mitochondrial (PGS1, Q32NB8); Phosphatidylglycerophosphatase and protein-tyrosine phosphatase 1 (PTPMT1, Q8WUK0); Cardiolipin synthase (CRLS1, Q9UJA2); Glycerol-3-phosphate acyltransferase

Genes in the diagram
GPAM

Metabolites
CDP-DG(i-12:0/a-21:0); CDP-DG(i-12:0/i-15:0); Coenzyme A; Cytidine monophosphate; Cytidine triphosphate; Dihydroxyacetone phosphate; Glycerol 3-phosphate; Hydrogen Ion; Isododecanoyl-CoA; Isopentadecanoyl-CoA; LysoPA(i-12:0/0:0); NAD; NADH; PA(i-12:0/i-15:0); PG(16:0/16:0); PGP(i-12:0/i-15:0); Phosphate; Pyrophosphate; Water

References
PMID 16678169, PMID 21173190, PMID 22409430, PMID 16460752, PMID 24549054, PMID 7772607, PMID 14702039, PMID 17974005